Glycerolipid metabolism in Chlorobaculum tepidum TLS
Subsystem of KBase model GCF_000006985.1, a genome-scale metabolic model of Chlorobaculum tepidum TLS. It holds 3 reactions and 3 genes.
The model file names no subsystems; reactions are grouped by the subsystem or pathway that their identifiers have in BiGG, VMH, KEGG or MetaCyc, so a group may be only a fragment of its pathway.

reaction | equation | compartment | EC | gene rule | PMID
ATP:glycerol 3-phosphotransferase | ATP + Glycerol <-> ADP + H+ + Glycerol-3-phosphate | cytosol | 2.7.1.30 | CT0185 | -
Glycerol:NAD+ oxidoreductase | NAD + Glycerol <-> NADH + H+ + D-Glyceraldehyde | cytosol | 1.1.1.-, 1.1.1.1, 1.1.1.21 | CT1152 | -
D-Glyceraldehyde:NAD+ oxidoreductase | H2O + NAD + D-Glyceraldehyde -> NADH + 2 H+ + Glycerate | cytosol | 1.2.1.3 | CT1886 | -

Genes: CT0185, CT1152, CT1886